Vitamin B6 metabolism in an organism or community that the file does not name
Subsystem of bin2.mdl (vicru93/Community-scale-metabolic-modelling-in-AD), a genome-scale metabolic model of an organism or community that the file does not name. It holds 7 reactions and 10 genes.
The model file names no subsystems; reactions are grouped by the subsystem or pathway that their identifiers have in BiGG, VMH, KEGG or MetaCyc, so a group may be only a fragment of its pathway.

- NAD + 4-(Phosphonooxy)-threonine ⇌ NADH + H+ + 2-Amino-3-oxo-4-phosphonooxybutyrate in the cytosol. NAD-dependent threonine 4-phosphate dehydrogenase (EC 1.1.1.262), encoded by bin2.fa_assembly.RAST.CDS.1040 and bin2.fa_assembly.RAST.CDS.1236_mRNA and bin2.fa_assembly.RAST.CDS.1236 and bin2.fa_assembly.RAST.CDS.1040_mRNA.
- ATP + Pyridoxal → ADP + Pyridoxal phosphate + H+ in the cytosol. ATP:pyridoxal 5'-phosphotransferase (EC 2.7.1.35), encoded by bin2.fa_assembly.RAST.CDS.834_mRNA and bin2.fa_assembly.RAST.CDS.834.
- H2O + 4-(Phosphonooxy)-threonine → Phosphate + 4-Hydroxy-L-threonine in the cytosol. O-Phospho-4-hydroxy-L-threonine phospho-lyase (adding water) (EC 4.2.3.1), encoded by bin2.fa_assembly.RAST.CDS.1416 and bin2.fa_assembly.RAST.CDS.1416_mRNA.
- ATP + Pyridoxol → ADP + H+ + Pyridoxine phosphate in the cytosol. ATP:pyridoxine 5'-phosphotransferase (EC 2.7.1.35, 2.7.1.-), encoded by bin2.fa_assembly.RAST.CDS.834_mRNA and bin2.fa_assembly.RAST.CDS.834.
- ATP + PM → ADP + H+ + Pyridoxamine phosphate in the cytosol. ATP:pyridoxal 5'-phosphotransferase (EC 2.7.1.35), encoded by bin2.fa_assembly.RAST.CDS.834_mRNA and bin2.fa_assembly.RAST.CDS.834.
- 2-Oxoglutarate + 4-(Phosphonooxy)-threonine ⇌ L-Glutamate + 2-Oxo-3-hydroxy-4-phosphobutanoate in the cytosol. O-Phospho-4-hydroxy-L-threonine:2-oxoglutarate aminotransferase (EC 2.6.1.52), encoded by bin2.fa_assembly.RAST.CDS.712 and bin2.fa_assembly.RAST.CDS.712_mRNA.
- L-Glutamine + Glyceraldehyde3-phosphate + D-Ribulose5-phosphate → 3 H2O + Phosphate + Pyridoxal phosphate + L-Glutamate + H+ in the cytosol. Pyridoxal 5-phosphate synthase, no gene assigned.

Genes: bin2.fa_assembly.RAST.CDS.1040, bin2.fa_assembly.RAST.CDS.1236_mRNA, bin2.fa_assembly.RAST.CDS.1236, bin2.fa_assembly.RAST.CDS.1040_mRNA, bin2.fa_assembly.RAST.CDS.834_mRNA, bin2.fa_assembly.RAST.CDS.834, bin2.fa_assembly.RAST.CDS.1416, bin2.fa_assembly.RAST.CDS.1416_mRNA, bin2.fa_assembly.RAST.CDS.712, bin2.fa_assembly.RAST.CDS.712_mRNA